# Cardiolipin Biosynthesis CL(22:5(7Z,10Z,13Z,16Z,19Z)/16:1(9Z)/18:2(9Z,12Z)/20:4(5Z,8Z,11Z,14Z)) (SMP0689937)

Organism: Rattus norvegicus
Category: Metabolite Pathway / Metabolic

## Summary
Cardiolipin (CL) is an important component of the inner mitochondrial membrane where it constitutes about 20% of the total lipid composition. It is essential for the optimal function of numerous enzymes that are involved in mitochondrial energy metabolism (Wikipedia). Cardiolipin biosynthesis occurs mainly in the mitochondria, but there also exists an alternative synthesis route for CDP-diacylglycerol that takes place in the endoplasmic reticulum. This second route may supplement this pathway. All membrane-localized enzymes are coloured dark green in the image. First, dihydroxyacetone phosphate (or glycerone phosphate) from glycolysis is used by the cytosolic enzyme glycerol-3-phosphate dehydrogenase [NAD(+)] to synthesize sn-glycerol 3-phosphate. Second, the mitochondrial outer membrane enzyme glycerol-3-phosphate acyltransferase esterifies an acyl-group to the sn-1 position of sn-glycerol 3-phosphate to form 1-acyl-sn-glycerol 3-phosphate (lysophosphatidic acid or LPA). Third, the enzyme 1-acyl-sn-glycerol-3-phosphate acyltransferase converts LPA into phosphatidic acid (PA or 1,2-diacyl-sn-glycerol 3-phosphate) by esterifying an acyl-group to the sn-2 position of the glycerol backbone. PA is then transferred to the inner mitochondrial membrane to continue cardiolipin synthesis. Fourth, magnesium-dependent phosphatidate cytidylyltransferase catalyzes the conversion of PA into CDP-diacylglycerol. Fifth, CDP-diacylglycerol--glycerol-3-phosphate 3-phosphatidyltransferase synthesizes phosphatidylglycerophosphate (PGP). Sixth, phosphatidylglycerophosphatase and protein-tyrosine phosphatase dephosphorylates PGP to form phosphatidylglycerol (PG). Last, cardiolipin synthase catalyzes the synthesis of cardiolipin by transferring a phosphatidyl group from a second CDP-diacylglycerol to PG. It requires a divalent metal cation cofactor.

## References
PMID 15057822, PMID 22673903, PMID 15489334, PMID 15632090